Path2Models BMID000000142769: Glyoxylate and dicarboxylate metabolism
Organism: Sulfolobus acidocaldarius Ron12/I
20 reactions and 25 genes.
The model assigns no subsystems; reactions are grouped by the KEGG pathway of their KEGG reaction, so a group may be only a fragment of its pathway. Arrows are two-way because the pipeline did not curate directions.

1. isocitrate hydro-lyase (cis-aconitate-forming), EC 4.2.1.3
   H2O + cis-aconitate(3-) <-> isocitrate(3-)  (intracellular)
   Genes: acnA [SacRon12I_05915]

2. isocitrate glyoxylate-lyase (succinate-forming), EC 4.1.3.1
   isocitrate(3-) <-> succinate(2-) + glyoxylate  (intracellular)
   Genes: aceA [SacRon12I_10925]

3. acetyl-CoA:glyoxylate C-acetyltransferase (thioester-hydrolysing, carboxymethyl-forming), EC 2.3.3.9, 4.1.3.2
   H2O + acetyl-CoA(4-) + glyoxylate <-> H(+) + CoA + (S)-malate  (intracellular)
   Genes: SACRON12I_RS10585 [SacRon12I_10920]

4. (S)-malate:NAD+ oxidoreductase, EC 1.1.1.299, 1.1.1.37, 1.1.1.38
   H(+) + NADH(2-) + oxaloacetate <-> NAD(+) + (S)-malate  (intracellular)
   Genes: SACRON12I_RS01200 [SacRon12I_01200]

5. Formate:NAD+ oxidoreductase, EC 1.2.1.2
   formate + NAD(+) <-> NADH(2-) + CO(2)  (intracellular)
   Genes: fdhF [SacRon12I_01570]

6. glycine synthase, EC 1.4.4.2, 1.8.1.4, 2.1.2.10
   glycine + (6S)-5,6,7,8-tetrahydrofolate + NAD(+) <-> NADH(2-) + CO(2) + NH4(+) + (6R)-5,10-methylenetetrahydrofolate  (intracellular)
   Genes: gcvH [SacRon12I_01715] or gcvH [SacRon12I_06735] or gcvT [SacRon12I_06730]

7. 5,10-Methylenetetrahydrofolate:glycine hydroxymethyltransferase, EC 2.1.2.1
   (6R)-5,10-methylenetetrahydrofolate + H2O + glycine <-> L-serine + (6S)-5,6,7,8-tetrahydrofolate  (intracellular)
   Genes: glyA [SacRon12I_06615] or gcvT [SacRon12I_06730]

8. L-Serine:glyoxylate aminotransferase, EC 2.6.1.45
   L-serine + glyoxylate <-> glycine + 3-hydroxypyruvate  (intracellular)
   Genes: glyA [SacRon12I_06615]

9. Glycolate:NAD+ oxidoreductase, EC 1.1.1.26, 1.1.1.29, 1.1.1.79
   H(+) + NADH(2-) + glyoxylate <-> glycolate + NAD(+)  (intracellular)
   Genes: SACRON12I_RS00990 [SacRon12I_00985]

10. Glycolate:oxygen 2-oxidoreductase, EC 1.1.3.-, 1.1.3.15
   hydrogen peroxide + glyoxylate <-> glycolate + dioxygen  (intracellular)
   Genes: SACRON12I_RS00990 [SacRon12I_00985]

11. glycolate:NADP+ oxidoreductase, EC 1.1.1.26, 1.1.1.79
   H(+) + NADPH + glyoxylate <-> glycolate + NADP(+)  (intracellular)
   Genes: SACRON12I_RS00990 [SacRon12I_00985]

12. glycolate:acceptor 2-oxidoreductase, EC 1.1.99.14
   AH2 + glyoxylate <-> glycolate + an oxidized electron acceptor  (intracellular)
   Genes: SACRON12I_RS00990 [SacRon12I_00985]

13. D-Ribulose 1,5-bisphosphate oxygenase, EC 4.1.1.-, 4.1.1.39
   2 H(+) + 3-phospho-D-glycerate + 2-phosphonatoglycolate(3-) <-> D-ribulose 1,5-bisphosphate(4-) + dioxygen  (intracellular)
   Genes: SACRON12I_RS08210 [SacRon12I_08365]

14. L-Glutamate:ammonia ligase (ADP-forming), EC 6.3.1.2
   H(+) + L-glutamine zwitterion + ADP + phosphate <-> NH4(+) + ATP + L-glutamate  (intracellular)
   Genes: SACRON12I_RS02660 [SacRon12I_02715] or glnA [SacRon12I_07195] or SACRON12I_RS10355 [SacRon12I_10675]

15. citrate hydro-lyase (cis-aconitate-forming), EC 4.2.1.3, 4.2.1.4
   H2O + cis-aconitate(3-) <-> citrate  (intracellular)
   Genes: acnA [SacRon12I_05915]

16. acetyl-CoA:oxaloacetate C-acetyltransferase (thioester-hydrolysing), EC 2.3.3.1, 2.3.3.3, 4.1.3.7
   H2O + acetyl-CoA(4-) + oxaloacetate <-> H(+) + CoA + citrate  (intracellular)
   Genes: gltA [SacRon12I_01180] or SACRON12I_RS01525 [SacRon12I_01530]

17. Acetyl-CoA:acetyl-CoA C-acetyltransferase, EC 2.3.1.16, 2.3.1.9
   CoA + acetoacetyl-CoA(4-) <-> 2 acetyl-CoA(4-)  (intracellular)
   Genes: SACRON12I_RS04600 [SacRon12I_04665] or SACRON12I_RS05310 [SacRon12I_05410] or SACRON12I_RS05345 [SacRon12I_05445] or SACRON12I_RS10680 [SacRon12I_11015] or SACRON12I_RS10790 [SacRon12I_11120] or SACRON12I_RS10795 [SacRon12I_11125] or SACRON12I_RS11070 [SacRon12I_11400]

18. (R)-Methylmalonyl-CoA CoA-carbonylmutase, EC 5.4.99.2
   succinyl-CoA(5-) <-> (R)-methylmalonyl-CoA(5-)  (intracellular)
   Genes: SACRON12I_RS00280 [SacRon12I_00295] or SACRON12I_RS04415 [SacRon12I_04470]

19. Methylmalonyl-CoA epimerase, EC 5.1.99.1
   (R)-methylmalonyl-CoA(5-) <-> (S)-methylmalonyl-CoA(5-)  (intracellular)
   Genes: mce [SacRon12I_04465]

20. (2S)-ethylmalonyl-CoA epimerase, EC 5.1.99.1
   (2S)-ethylmalonyl-CoA <-> (S)-ethylmalonyl-CoA  (intracellular)
   Genes: mce [SacRon12I_04465]

Genes: acnA, gltA, SACRON12I_RS01525, SACRON12I_RS01200, SACRON12I_RS04600, SACRON12I_RS05310, SACRON12I_RS05345, SACRON12I_RS10680, SACRON12I_RS10790, SACRON12I_RS10795, SACRON12I_RS11070, SACRON12I_RS02660, glnA, SACRON12I_RS10355, glyA, gcvT, SACRON12I_RS00280, SACRON12I_RS04415, mce, SACRON12I_RS10585, aceA, SACRON12I_RS00990, fdhF, gcvH, SACRON12I_RS08210